Glucosinolate biosynthesis in Riemerella anatipestifer RA-CH-1
Subsystem of Path2Models BMID000000142288, a genome-scale metabolic model of Riemerella anatipestifer RA-CH-1. It holds 3 reactions and 2 genes.
The model assigns no subsystems; reactions are grouped by the KEGG pathway of their KEGG reaction, so a group may be only a fragment of its pathway. Arrows are two-way because the pipeline did not curate directions.

1. L-Valine:2-oxoglutarate aminotransferase (MNXR32586_i), EC 2.6.1.42, 2.6.1.6
   3-methyl-2-oxobutanoate + L-glutamate ⇌ L-valine zwitterion + 2-oxoglutarate  (intracellular)
   Genes: B739_0153 or B739_1408
   KEGG R01214

2. L-Isoleucine:2-oxoglutarate aminotransferase (MNXR31743_i), EC 2.6.1.42, 2.6.1.67
   2-oxoglutarate + L-isoleucine zwitterion ⇌ (S)-3-methyl-2-oxovalerate + L-glutamate  (intracellular)
   Genes: B739_0153 or B739_1408
   KEGG R02199

3. L-Leucine:2-oxoglutarate aminotransferase (MNXR31792_i), EC 2.6.1.42, 2.6.1.6, 2.6.1.67
   4-methyl-2-oxopentanoate + L-glutamate ⇌ L-leucine zwitterion + 2-oxoglutarate  (intracellular)
   Genes: B739_0153 or B739_1408
   KEGG R01090

Genes: B739_0153, B739_1408